# Teichoic acid biosynthesis - Neisseria meningitidis MC58 (serogroup B)
KEGG pathway nme00552
Organism: Neisseria meningitidis MC58 (serogroup B) (Prokaryotes > Bacteria > Betaproteobacteria > Neisseria)
Genes are placed on KEGG's reference pathway by orthology. The organism may not use every step.
Class: Metabolism > Glycan biosynthesis and metabolism

Reactions
di-trans,poly-cis-Undecaprenyl diphosphate => di-trans,poly-cis-Undecaprenyl phosphate. di-trans,poly-cis-Undecaprenyl diphosphate + H2O <=> di-trans,poly-cis-Undecaprenyl phosphate + Orthophosphate (R05627, EC 3.6.1.27). Catalysed by undecaprenyl-diphosphatase: bacA (NMB0408).
UDP-N-acetyl-alpha-D-glucosamine => UDP-2-acetamido-4-dehydro-2,6-dideoxyglucose. UDP-N-acetyl-alpha-D-glucosamine <=> UDP-2-acetamido-4-dehydro-2,6-dideoxyglucose + H2O (R10266, EC 4.2.1.135). Catalysed by UDP-N-acetylglucosamine 4,6-dehydratase: pglD (NMB1822).
